One subsystem of Bacteroides caccae ATCC 43185 (hariszaf/metabolic_toy_model), a genome-scale metabolic model of Bacteroides caccae ATCC 43185: 14 reactions and 8 genes.

reaction | equation | compartment | EC | gene rule | PMID
Erythrose 4-phosphate dehydrogenase | D-Erythrose 4-phosphate + Water + Nicotinamide adenine dinucleotide <-> 4-Phospho-D-erythronate + 2 proton + Nicotinamide adenine dinucleotide - reduced | cytoplasm | 1.2.1.72 | 411901.7.peg.1751 | -
Erythronate 4-phosphate (4per) dehydrogenase | 4-Phospho-D-erythronate + Nicotinamide adenine dinucleotide <-> proton + Nicotinamide adenine dinucleotide - reduced + 2-Oxo-3-hydroxy-4-phosphobutanoate | cytoplasm | 1.1.1.290 | 411901.7.peg.1449 | -
O-Phospho-4-hydroxy-L-threonine:2-oxoglutarate aminotransferase | L-glutamate(1-) + 2-Oxo-3-hydroxy-4-phosphobutanoate <-> 2-Oxoglutarate + O-Phospho-4-hydroxy-L-threonine | cytoplasm | 2.6.1.52 | 411901.7.peg.927 | -
4-Hydroxy-L-threonine synthase | Water + O-Phospho-4-hydroxy-L-threonine -> 4-Hydroxy-L-threonine + hydrogenphosphate | cytoplasm | 4.2.3, 4.2.3.1 | 411901.7.peg.1533 | -
Pyridoxine 5-phosphate synthase | 1-deoxy-D-xylulose 5-phosphate + Nicotinamide adenine dinucleotide + O-Phospho-4-hydroxy-L-threonine -> carbon dioxide + 2 Water + proton + Nicotinamide adenine dinucleotide - reduced + Pyridoxine 5-phosphate + hydrogenphosphate | cytoplasm | - | 411901.7.peg.3212 | -
Pyridoxine 5-Phosphate Oxidase | O2 + Pyridoxine 5-phosphate -> Hydrogen peroxide + Pyridoxal 5-phosphate | cytoplasm | - | 411901.7.peg.2704 | -
pyridoxine 5-phosphate oxidase (anaerboic | Nicotinamide adenine dinucleotide + Pyridoxine 5-phosphate -> proton + Nicotinamide adenine dinucleotide - reduced + Pyridoxal 5-phosphate | cytoplasm | - | 411901.7.peg.2704 | -
NAD-dependent threonine 4-phosphate dehydrogenase | Nicotinamide adenine dinucleotide + O-Phospho-4-hydroxy-L-threonine <-> 2-Amino-3-oxo-4-phosphonooxybutyrate + proton + Nicotinamide adenine dinucleotide - reduced | cytoplasm | - | 411901.7.peg.3338 | -
4-hydroxythreonine-4-phosphate dehydrogenase | 2-Amino-3-oxo-4-phosphonooxybutyrate + proton -> 3-Amino-2-oxopropyl phosphate + carbon dioxide | cytoplasm | - | - | -
pyridoxine 5-phosphate synthase | 3-Amino-2-oxopropyl phosphate + 1-deoxy-D-xylulose 5-phosphate -> 2 Water + proton + Pyridoxine 5-phosphate + hydrogenphosphate | cytoplasm | - | 411901.7.peg.3212 | -
Pyridoxamine Kinase | ATP + Pyridoxamine -> ADP + proton + Pyridoxamine 5-phosphate | cytoplasm | 2.7.1.35 | 411901.7.peg.3405 | -
Pyridoxamine 5-Phosphate Oxidase | Water + O2 + Pyridoxamine 5-phosphate -> Hydrogen peroxide + Ammonium + Pyridoxal 5-phosphate | cytoplasm | - | 411901.7.peg.2704 | -
Pyridoxal Kinase | ATP + Pyridoxal -> ADP + proton + Pyridoxal 5-phosphate | cytoplasm | 2.7.1.35 | 411901.7.peg.3405 | -
Pyridoxine Kinase | ATP + Pyridoxine -> ADP + proton + Pyridoxine 5-phosphate | cytoplasm | 2.7.1.35 | 411901.7.peg.3405 | -

Genes: 411901.7.peg.1533, 411901.7.peg.1751, 411901.7.peg.927, 411901.7.peg.2704, 411901.7.peg.3212, 411901.7.peg.1449, 411901.7.peg.3338, 411901.7.peg.3405

Subsystem: Vitamin B6 metabolism